One subsystem of Path2Models BMID000000141211, a genome-scale metabolic model of Staphylococcus lugdunensis (strain HKU09-01): 3 reactions and 2 genes.
The model assigns no subsystems; reactions are grouped by the KEGG pathway of their KEGG reaction, so a group may be only a fragment of its pathway. Arrows are two-way because the pipeline did not curate directions.

reaction | equation | compartment | EC | gene rule | PMID
L-Valine:2-oxoglutarate aminotransferase | 3-methyl-2-oxobutanoate + L-glutamate <-> L-valine zwitterion + 2-oxoglutarate | intracellular | 2.6.1.42, 2.6.1.6 | SLGD_02332 or MetaCyc_GHG4_2331_MONOMER | -
L-Isoleucine:2-oxoglutarate aminotransferase | 2-oxoglutarate + L-isoleucine zwitterion <-> (S)-3-methyl-2-oxovalerate + L-glutamate | intracellular | 2.6.1.42, 2.6.1.67 | SLGD_02332 or MetaCyc_GHG4_2331_MONOMER | -
L-Leucine:2-oxoglutarate aminotransferase | 4-methyl-2-oxopentanoate + L-glutamate <-> L-leucine zwitterion + 2-oxoglutarate | intracellular | 2.6.1.42, 2.6.1.6, 2.6.1.67 | SLGD_02332 or MetaCyc_GHG4_2331_MONOMER | -

Subsystem: Glucosinolate biosynthesis